Fatty acid biosynthesis in Gardnerella vaginalis JCP7672
Subsystem of 1261060.4 (emmamglass/bacterialvaginosis_interactions), a genome-scale metabolic model of Gardnerella vaginalis JCP7672. It holds 33 reactions and 6 genes.
The model file names no subsystems; reactions are grouped by the subsystem or pathway that their identifiers have in BiGG, VMH, KEGG or MetaCyc, so a group may be only a fragment of its pathway.
Gene identifiers with a prefix, such as gvg:HMPREF0421_21230, appear to be sequence matches in KEGG and can belong to other species.

reaction | equation | compartment | EC | gene rule | PMID
ACCOACr | Acetyl-CoA + ATP + H2CO3 => Malonyl-CoA + ADP + Phosphate + H+ | cytosol | 6.4.1.2 | gvg:HMPREF0421_21230 | -
FabD | H+ + Malonyl-CoA + ACP <=> CoA + Malonyl-acyl-carrierprotein- | cytosol | 2.3.1.39, 2.3.1.85, 2.3.1.86 | gvh:HMPREF9231_0305 | -
3-oxoacyl-[acyl-carrier-protein] synthase | Myristoyl-ACP + Malonyl-acyl-carrierprotein- <=> 3-oxohexadecanoyl-acp + CO2 + ACP | cytosol | 2.3.1.179, 2.3.1.180, 2.3.1.41 | gvh:HMPREF9231_0305 | -
(3R)-3-Hydroxypalmitoyl-[acyl-carrier-protein]:NADP+ oxidoreductase | R-3-hydroxypalmitoyl-acyl-carrierprotein- + NADP + 2 H+ <=> NADPH + 3-oxohexadecanoyl-acp | cytosol | 1.1.1.100, 2.3.1.85, 2.3.1.86 | gvh:HMPREF9231_0305 or gvh:HMPREF9231_0565 | -
Acetoacetyl-[Acyl-Carrier Protein] Synthase | Acetyl-ACP + Malonyl-acyl-carrierprotein- <=> Acetoacetyl-ACP + CO2 + ACP | cytosol | 2.3.1.179, 2.3.1.180, 2.3.1.41 | gvh:HMPREF9231_0305 | -
(3R)-3-Hydroxybutanoyl-[acyl-carrier protein]:NADP+ oxidoreductase | (R)-3-Hydroxybutanoyl-[acyl-carrier protein] + NADP <=> NADPH + Acetoacetyl-ACP | cytosol | 1.1.1.100, 2.3.1.85, 2.3.1.86 | gvh:HMPREF9231_0305 or gvh:HMPREF9231_0565 | -
3-Oxoacyl-[Acyl-Carrier-Protein] Synthase Homolog | hexadecanoyl-acp + H+ + Malonyl-acyl-carrierprotein- <=> 3-Oxostearoyl-[acp] + CO2 + ACP | cytosol | 2.3.1.-, 2.3.1.179, 2.3.1.41 | gvh:HMPREF9231_0305 | -
Beta-Ketoacyl-Acp Synthetase | Dodecanoyl-ACP + Malonyl-acyl-carrierprotein- <=> CO2 + 3-oxotetradecanoyl-acp + ACP | cytosol | 2.3.1.179, 2.3.1.180, 2.3.1.41 | gvh:HMPREF9231_0305 | -
3-Oxo-Meristoyl-[Acyl-Carrier Protein] Reductase | HMA + NADP <=> 3-oxotetradecanoyl-acp + NADPH | cytosol | 1.1.1.100, 2.3.1.85, 2.3.1.86 | gvh:HMPREF9231_0305 or gvh:HMPREF9231_0565 | -
3-oxo-dodecanoyl-[acyl-carrier protein] synthase | Decanoyl-ACP + Malonyl-acyl-carrierprotein- <=> CO2 + 3-oxododecanoyl-acp + ACP | cytosol | 2.3.1.179, 2.3.1.180, 2.3.1.41 | gvh:HMPREF9231_0305 | -
3-Oxo-Dodecanoyl-[Acyl-Carrier Protein] Reductase | D-3-Hydroxydodecanoyl-[acp] + NADP <=> 3-oxododecanoyl-acp + NADPH | cytosol | 1.1.1.100, 2.3.1.85, 2.3.1.86 | gvh:HMPREF9231_0305 or gvh:HMPREF9231_0565 | -
3-oxo-decanoyl-[acyl-carrier protein] synthase | Octanoyl-ACP + Malonyl-acyl-carrierprotein- <=> 3-oxodecanoyl-acp + CO2 + ACP | cytosol | 2.3.1.179, 2.3.1.180, 2.3.1.41 | gvh:HMPREF9231_0305 | -
(3R)-3-Hydroxydecanoyl-[acyl-carrier-protein]:NADP+ oxidoreductase | (R)-3-Hydroxydecanoyl-[acyl-carrier protein] + NADP <=> NADPH + H+ + 3-oxodecanoyl-acp | cytosol | 1.1.1.100, 2.3.1.85, 2.3.1.86 | gvh:HMPREF9231_0305 or gvh:HMPREF9231_0565 | -
3-oxoacyl-[acyl-carrier-protein] synthase III, beta-ketoacyl-ACP synthase III / 3-ketoacyl-acyl carrier protein synthase III (KAS III) | Acetyl-CoA + ACP <=> CoA + Acetyl-ACP | cytosol | 2.3.1.179, 2.3.1.180, 2.3.1.38 | gvh:HMPREF9231_0305 | -
3-oxo-hexanoyl-[acyl-carrier protein] synthase | Butyryl-ACP + Malonyl-acyl-carrierprotein- <=> 3-Oxohexanoyl-[acp] + CO2 + ACP | cytosol | 2.3.1.179, 2.3.1.180, 2.3.1.41 | gvh:HMPREF9231_0305 | -
3-Hydroxyhexanoyl-[Acyl-Carrier Protein] Reductase | NADP + D-3-Hydroxyhexanoyl-[acp] <=> NADPH + 3-Oxohexanoyl-[acp] | cytosol | 1.1.1.100, 2.3.1.85, 2.3.1.86 | gvh:HMPREF9231_0305 or gvh:HMPREF9231_0565 | -
3-oxo-octanoyl-[acyl-carrier protein] synthase | H+ + Hexanoyl-ACP + Malonyl-acyl-carrierprotein- <=> CO2 + 3-oxooctanoyl-acp + ACP | cytosol | 2.3.1.179, 2.3.1.180, 2.3.1.41 | gvh:HMPREF9231_0305 | -
(3R)-3-Hydroxyoctanoyl-[acyl-carrier-protein]:NADP+ oxidoreductase | (R)-3-Hydroxyoctanoyl-[acyl-carrier protein] + NADP <=> 3-oxooctanoyl-acp + NADPH + H+ | cytosol | 1.1.1.100, 2.3.1.85, 2.3.1.86 | gvh:HMPREF9231_0305 or gvh:HMPREF9231_0565 | -
Acyl-Coenzyme A Ligase | Palmitate + ATP + CoA => Palmitoyl-CoA + PPi + AMP + H+ | cytosol | 6.2.1.3 | gvh:HMPREF9231_0620 or gvh:HMPREF9231_0834 or gvg:HMPREF0421_20805 | -
Trans Dodec-2-Enoyl-[Acp] Reductase | Dodecanoyl-ACP + NAD <=> (2E)-Dodecenoyl-[acp] + NADH + 2 H+ | cytosol | 1.3.1.9, 2.3.1.86 | gvh:HMPREF9231_0305 | -
Fatty-Acid Synthase | D-3-Hydroxydodecanoyl-[acp] <=> H2O + (2E)-Dodecenoyl-[acp] | cytosol | 2.3.1.85, 2.3.1.86, 4.2.1.58 | gvh:HMPREF9231_0305 | -
2enoyl-acp reductase (c10:0) | Decanoyl-ACP + NAD <=> (2E)-Decenoyl-[acp] + NADH + 2 H+ | cytosol | 1.3.1.9, 2.3.1.86 | gvh:HMPREF9231_0305 | -
Fatty-Acid Synthase | (R)-3-Hydroxydecanoyl-[acyl-carrier protein] <=> H2O + H+ + (2E)-Decenoyl-[acp] | cytosol | 2.3.1.85, 2.3.1.86, 4.2.1.58 | gvh:HMPREF9231_0305 | -
Fatty-Acid Synthase | (R)-3-Hydroxyoctanoyl-[acyl-carrier protein] <=> (2E)-Octenoyl-[acp] + H2O | cytosol | 2.3.1.85, 2.3.1.86, 4.2.1.58 | gvh:HMPREF9231_0305 | -
Trans Oct-2-Enoyl-[Acp] Reductase | Octanoyl-ACP + NAD <=> NADH + H+ + (2E)-Octenoyl-[acp] | cytosol | 1.3.1.9, 2.3.1.86 | gvh:HMPREF9231_0305 | -
Fatty-Acid Synthase | HMA <=> (2E)-Tetradecenoyl-[acp] + H2O | cytosol | 2.3.1.85, 2.3.1.86, 4.2.1.59 | gvh:HMPREF9231_0305 | -
C-acyltransferase(decarboxylating, oxoacyl- and enoyl-reducing) | NAD + Myristoyl-ACP <=> NADH + 2 H+ + (2E)-Tetradecenoyl-[acp] | cytosol | 1.3.1.9, 2.3.1.86 | gvh:HMPREF9231_0305 | -
2enoyl-acp reductase (c16:0) | NAD + hexadecanoyl-acp <=> (2E)-Hexadecenoyl-[acp] + NADH + H+ | cytosol | 1.3.1.9, 2.3.1.86 | gvh:HMPREF9231_0305 | -
Fatty-Acid Synthase | 2 H+ + R-3-hydroxypalmitoyl-acyl-carrierprotein- <=> H2O + (2E)-Hexadecenoyl-[acp] | cytosol | 2.3.1.85, 2.3.1.86, 4.2.1.61 | gvh:HMPREF9231_0305 | -
Trans Hex-2-Enoyl-[Acp]-Reductase | Hexanoyl-ACP + NAD <=> (2E)-Hexenoyl-[acp] + NADH + H+ | cytosol | 1.3.1.9, 2.3.1.86 | gvh:HMPREF9231_0305 | -
Fatty-Acid Synthase | D-3-Hydroxyhexanoyl-[acp] <=> H2O + (2E)-Hexenoyl-[acp] | cytosol | 2.3.1.85, 2.3.1.86, 4.2.1.58 | gvh:HMPREF9231_0305 | -
2enoyl-acp reductase (c4:0) | Butyryl-ACP + NAD <=> But-2-enoyl-[acyl-carrier protein] + NADH + 2 H+ | cytosol | 1.3.1.9, 2.3.1.86 | gvh:HMPREF9231_0305 | -
Crotonoyl-[Acyl-Carrier-Protein] Hydratase | (R)-3-Hydroxybutanoyl-[acyl-carrier protein] <=> H2O + But-2-enoyl-[acyl-carrier protein] | cytosol | 4.2.1.58 | gvh:HMPREF9231_0305 | -